Published model iYO844: Nucleotides and nucleic acids
Organism: an organism that the file does not name
17 reactions and 8 genes.
The model file names no subsystems; reactions are grouped by the subsystem or pathway that their identifiers have in BiGG, VMH, KEGG or MetaCyc, so a group may be only a fragment of its pathway.

reaction | equation | compartment | EC | gene rule | PMID
23CN2P1: 2',3'-cyclic-nucleotide 2'-phosphodiesterase (2',3'-cyclc AMP) | 23camp + h2o <=> 3amp + h | cytoplasm | 3.1.4.16 | BG12930 | -
3NUCLE1: 3'-nucleotidase (3'-AMP) | 3amp + h2o <=> adn + pi | cytoplasm | 3.1.3.6 | BG12930 | -
23CN2P2: 2',3'-cyclic-nucleotide 2'-phosphodiesterase (2',3'-cyclic UMP) | 23cump + h2o <=> 3ump + h | cytoplasm | 3.1.4.16 | BG12930 | -
3NUCLE2: 3'-nucleotidase (3'-UMP) | 3ump + h2o <=> pi + uri | cytoplasm | 3.1.3.6 | BG12930 | -
23CN2P3: 2',3'-cyclic-nucleotide 2'-phosphodiesterase (2',3' cyclic CMP) | 23ccmp + h2o <=> 3cmp + h | cytoplasm | 3.1.4.16 | BG12930 | -
3NUCLE3: 3'-nucleotidase (3'-cMP) | 3cmp + h2o <=> cytd + pi | cytoplasm | 3.1.3.6 | BG12930 | -
23CN2P4: 2',3'-cyclic-nucleotide 2'-phosphodiesterase (2',3' -cyclic GMP) | 23cgmp + h2o <=> 3gmp + h | cytoplasm | 3.1.4.16 | BG12930 | -
3NUCLE4: 3'-nucleotidase (guanosine 3'-phosphate) | 3gmp + h2o <=> gsn + pi | cytoplasm | 3.1.3.6 | BG12930 | -
NADK1: NAD kinase (GTP) | gtp + nad => gdp + h + nadp | cytoplasm | 2.7.1.23 | BG13143 | -
NADK2: NAD kinase (dATP) | datp + nad => dadp + h + nadp | cytoplasm | 2.7.1.23 | BG13143 | -
NADK3: NAD kinase (dGTP) | dgtp + nad => dgdp + h + nadp | cytoplasm | 2.7.1.23 | BG13143 | -
NADK4: NAD kinase (dCTP) | dctp + nad => dcdp + h + nadp | cytoplasm | 2.7.1.23 | BG13143 | -
NADK5: NAD kinase (dTTP) | dttp + nad => dtdp + h + nadp | cytoplasm | 2.7.1.23 | BG13143 | -
ADADir: deoxycytidine kinase | atp + dcyt => adp + dcmp + h | cytoplasm | 2.7.1.145, 2.7.1.213, 2.7.1.74 | BG10078 | -
DINSK: deoxyinosine kinase | atp + din => adp + dimp | cytoplasm | - | BG10079 | -
PUNP8: purine-nucleoside phosphorylase (nebularine) | h + nebari + pi <=> purine + r1p | cytoplasm | 2.4.2.1 | BG11330 or BG12581 | -
URIC: uricase | 2 h2o + o2 + urate => alltn + co2 + h2o2 | cytoplasm | 1.7.3.3 | BG13986 or BG13987 | -